Lactobacillus plantarum strain RI-029 (Tjmoutinho/Lactobacillus): Phosphonate and phosphinate metabolism
Organism: Lactiplantibacillus plantarum
3 reactions and 3 genes.
The model file names no subsystems; reactions are grouped by the subsystem or pathway that their identifiers have in BiGG, VMH, KEGG or MetaCyc, so a group may be only a fragment of its pathway.

- CTP + Ciliatine ⇌ PPi + H+ + CMPciliatine in the cytosol. CTP:ethanolamine-phosphate cytidylyltransferase (EC 2.7.7.14), encoded by 1590_._624_._peg_._2142.
- Pyruvate + Ciliatine ⇌ L-Alanine + Phosphonoacetaldehyde in the cytosol. (2-Aminoethyl)phosphonate:pyruvate aminotransferase (EC 2.6.1.37), encoded by 1590_._624_._peg_._1025.
- H2O + Phosphonoacetaldehyde → Phosphate + H+ + Acetaldehyde in the cytosol. 2-Phosphonoacetaldehyde phosphonohydrolase (EC 3.11.1.1), encoded by 1590_._624_._peg_._1024.